One subsystem of 382_genome (pavan-kumar-s/community_modelling), a genome-scale metabolic model of an organism or community that the file does not name: 35 reactions and 16 genes.

1. Acetyl-CoA:carbon-dioxide ligase (ADP-forming), EC 6.4.1.2
   ATP + Acetyl-CoA + H2CO3 → Phosphate + H+ + ADP + Malonyl-CoA  (cytosol)
   Genes: (NODE_1_3498051_3499007 or NODE_1_1941854_1943197) and NODE_1_977664_976753

2. Malonyl-CoA:[acyl-carrier-protein] S-malonyltransferase, EC 2.3.1.86
   Malonyl-CoA + ACP → CoA + Malonyl-acyl-carrierprotein-  (cytosol)
   Genes: NODE_1_369356_367674 or NODE_1_1658384_1660060 or NODE_1_271583_273154 or NODE_1_3325084_3323534 or NODE_2_257872_258798

3. Octanoyl-[acyl-carrier protein]:malonyl-[acyl-carrier-protein] C-acyltransferase (decarboxylating), EC 2.3.1.180
   H+ + Octanoyl-ACP + Malonyl-acyl-carrierprotein- → CO2 + 3-oxodecanoyl-acp + ACP  (cytosol)
   Genes: NODE_1_369356_367674 or NODE_1_1658384_1660060 or NODE_1_271583_273154 or NODE_1_3325084_3323534 or NODE_1_985295_984135 or NODE_2_256903_257853 or NODE_2_260083_261321

4. (3R)-3-Hydroxydecanoyl-[acyl-carrier-protein]:NADP+ oxidoreductase, EC 2.3.1.86
   H+ + NADPH + 3-oxodecanoyl-acp → NADP + (R)-3-Hydroxydecanoyl-[acyl-carrier protein]  (cytosol)
   Genes: NODE_1_369356_367674 or NODE_1_1658384_1660060 or NODE_1_271583_273154 or NODE_1_3325084_3323534 or NODE_2_258814_259545

5. (3R)-3-Hydroxybutanoyl-[acyl-carrier-protein] hydro-lyase, EC 2.3.1.86
   (R)-3-Hydroxydecanoyl-[acyl-carrier protein] ⇌ H2O + (2E)-Decenoyl-[acp]  (cytosol)
   Genes: NODE_1_369356_367674 or NODE_1_1658384_1660060 or NODE_1_271583_273154 or NODE_1_3325084_3323534 or NODE_1_3491531_3491971 or NODE_2_102143_101628

6. Decanoyl-[acyl-carrier protein]:malonyl-CoA C-acyltransferase(decarboxylating, oxoacyl- and enoyl-reducing), EC 2.3.1.86
   H+ + NADH + (2E)-Decenoyl-[acp] → NAD + Decanoyl-ACP  (cytosol)
   Genes: NODE_1_369356_367674 or NODE_1_1658384_1660060 or NODE_1_271583_273154 or NODE_1_3325084_3323534 or NODE_2_508170_507394

7. Decanoyl-[acyl-carrier protein]:malonyl-[acyl-carrier-protein] C-acyltransferase (decarboxylating), EC 2.3.1.180
   H+ + Decanoyl-ACP + Malonyl-acyl-carrierprotein- → CO2 + 3-oxododecanoyl-acp + ACP  (cytosol)
   Genes: NODE_1_369356_367674 or NODE_1_1658384_1660060 or NODE_1_271583_273154 or NODE_1_3325084_3323534 or NODE_1_985295_984135 or NODE_2_256903_257853 or NODE_2_260083_261321

8. (3R)-3-Hydroxydodecanoyl-[acyl-carrier-protein]:NADP+ oxidoreductase, EC 2.3.1.86
   NADP + D-3-Hydroxydodecanoyl-[acp] ⇌ H+ + NADPH + 3-oxododecanoyl-acp  (cytosol)
   Genes: NODE_1_369356_367674 or NODE_1_1658384_1660060 or NODE_1_271583_273154 or NODE_1_3325084_3323534 or NODE_2_258814_259545

9. acetyl-CoA:[acyl-carrier-protein] S-acetyltransferase, EC 2.3.1.38
   Acetyl-CoA + ACP ⇌ CoA + Acetyl-ACP  (cytosol)
   Genes: NODE_1_3873052_3876252 and (NODE_1_369356_367674 or NODE_1_1658384_1660060 or NODE_1_271583_273154 or NODE_1_3325084_3323534 or NODE_2_256903_257853)

10. Acyl-[acyl-carrier-protein]:malonyl-[acyl-carrier-protein] C-acyltransferase (decarboxylating), EC 2.3.1.180
   H+ + Malonyl-acyl-carrierprotein- + Acetyl-ACP → CO2 + Acetoacetyl-ACP + ACP  (cytosol)
   Genes: NODE_1_369356_367674 or NODE_1_1658384_1660060 or NODE_1_271583_273154 or NODE_1_3325084_3323534 or NODE_1_985295_984135 or NODE_2_256903_257853 or NODE_2_260083_261321

11. (3R)-3-Hydroxybutanoyl-[acyl-carrier protein]:NADP+ oxidoreductase, EC 2.3.1.86
   NADP + (R)-3-Hydroxybutanoyl-[acyl-carrier protein] ⇌ H+ + NADPH + Acetoacetyl-ACP  (cytosol)
   Genes: NODE_1_369356_367674 or NODE_1_1658384_1660060 or NODE_1_271583_273154 or NODE_1_3325084_3323534 or NODE_2_258814_259545

12. Decanoyl-[acyl-carrier protein]:malonyl-CoA C-acyltransferase(decarboxylating, oxoacyl- and enoyl-reducing and thioester-hydrolysing), EC 2.3.1.86, 2.3.1.85
   H+ + NADPH + (2E)-Decenoyl-[acp] → NADP + Decanoyl-ACP  (cytosol)
   Genes: NODE_1_369356_367674 or NODE_1_1658384_1660060 or NODE_1_271583_273154 or NODE_1_3325084_3323534 or NODE_2_508170_507394

13. Tetradecanoyl-[acyl-carrier protein]:malonyl-[acyl-carrier-protein] C-acyltransferase (decarboxylating), EC 2.3.1.180
   H+ + Myristoyl-ACP + Malonyl-acyl-carrierprotein- → CO2 + 3-oxohexadecanoyl-acp + ACP  (cytosol)
   Genes: NODE_1_369356_367674 or NODE_1_1658384_1660060 or NODE_1_271583_273154 or NODE_1_3325084_3323534 or NODE_1_985295_984135 or NODE_2_256903_257853 or NODE_2_260083_261321

14. (3R)-3-Hydroxypalmitoyl-[acyl-carrier-protein]:NADP+ oxidoreductase, EC 2.3.1.86
   NADP + R-3-hydroxypalmitoyl-acyl-carrierprotein- ⇌ H+ + NADPH + 3-oxohexadecanoyl-acp  (cytosol)
   Genes: NODE_1_369356_367674 or NODE_1_1658384_1660060 or NODE_1_271583_273154 or NODE_1_3325084_3323534 or NODE_2_258814_259545

15. dodecanoyl-[acyl-carrier-protein]:malonyl-[acyl-carrier-protein] C-acyltransferase (decarboxylating), EC 2.3.1.180
   H+ + Dodecanoyl-ACP + Malonyl-acyl-carrierprotein- → CO2 + 3-oxotetradecanoyl-acp + ACP  (cytosol)
   Genes: NODE_1_369356_367674 or NODE_1_1658384_1660060 or NODE_1_271583_273154 or NODE_1_3325084_3323534 or NODE_1_985295_984135 or NODE_2_256903_257853 or NODE_2_260083_261321

16. (3R)-3-Hydroxytetradecanoyl-[acyl-carrier-protein]:NADP+ oxidoreductase, EC 2.3.1.86
   NADP + HMA ⇌ H+ + NADPH + 3-oxotetradecanoyl-acp  (cytosol)
   Genes: NODE_1_369356_367674 or NODE_1_1658384_1660060 or NODE_1_271583_273154 or NODE_1_3325084_3323534 or NODE_2_258814_259545

17. butyryl-[acyl-carrier protein]:malonyl-[acyl-carrier-protein] C-acyltransferase (decarboxylating), EC 2.3.1.180
   H+ + Butyryl-ACP + Malonyl-acyl-carrierprotein- → CO2 + 3-Oxohexanoyl-[acp] + ACP  (cytosol)
   Genes: NODE_1_369356_367674 or NODE_1_1658384_1660060 or NODE_1_271583_273154 or NODE_1_3325084_3323534 or NODE_1_985295_984135 or NODE_2_256903_257853 or NODE_2_260083_261321

18. (3R)-3-Hydroxyhexanoyl-[acyl-carrier-protein]:NADP+ oxidoreductase, EC 2.3.1.86
   NADP + D-3-Hydroxyhexanoyl-[acp] ⇌ H+ + NADPH + 3-Oxohexanoyl-[acp]  (cytosol)
   Genes: NODE_1_369356_367674 or NODE_1_1658384_1660060 or NODE_1_271583_273154 or NODE_1_3325084_3323534 or NODE_2_258814_259545

19. hexanoyl-[acyl-carrier protein]:malonyl-[acyl-carrier-protein] C-acyltransferase (decarboxylating), EC 2.3.1.180
   H+ + Hexanoyl-ACP + Malonyl-acyl-carrierprotein- → CO2 + 3-oxooctanoyl-acp + ACP  (cytosol)
   Genes: NODE_1_369356_367674 or NODE_1_1658384_1660060 or NODE_1_271583_273154 or NODE_1_3325084_3323534 or NODE_1_985295_984135 or NODE_2_256903_257853 or NODE_2_260083_261321

20. (3R)-3-Hydroxyoctanoyl-[acyl-carrier-protein]:NADP+ oxidoreductase, EC 2.3.1.86
   NADP + (R)-3-Hydroxyoctanoyl-[acyl-carrier protein] ⇌ H+ + NADPH + 3-oxooctanoyl-acp  (cytosol)
   Genes: NODE_1_369356_367674 or NODE_1_1658384_1660060 or NODE_1_271583_273154 or NODE_1_3325084_3323534 or NODE_2_258814_259545

21. Butyryl-[acyl-carrier protein]:malonyl-CoA C-acyltransferase(decarboxylating, oxoacyl- and enoyl-reducing), EC 2.3.1.86
   H+ + NADH + But-2-enoyl-[acyl-carrier protein] → NAD + Butyryl-ACP  (cytosol)
   Genes: NODE_1_369356_367674 or NODE_1_1658384_1660060 or NODE_1_271583_273154 or NODE_1_3325084_3323534 or NODE_2_508170_507394

22. Dodecanoyl-[acyl-carrier protein]:malonyl-CoA C-acyltransferase(decarboxylating, oxoacyl- and enoyl-reducing), EC 2.3.1.86
   H+ + NADH + (2E)-Dodecenoyl-[acp] → NAD + Dodecanoyl-ACP  (cytosol)
   Genes: NODE_1_369356_367674 or NODE_1_1658384_1660060 or NODE_1_271583_273154 or NODE_1_3325084_3323534 or NODE_2_508170_507394

23. (3R)-3-Hydroxybutanoyl-[acyl-carrier-protein] hydro-lyase, EC 2.3.1.86
   D-3-Hydroxyhexanoyl-[acp] ⇌ H2O + (2E)-Hexenoyl-[acp]  (cytosol)
   Genes: NODE_1_369356_367674 or NODE_1_1658384_1660060 or NODE_1_271583_273154 or NODE_1_3325084_3323534 or NODE_1_3491531_3491971 or NODE_2_102143_101628

24. Hexanoyl-[acyl-carrier protein]:malonyl-CoA C-acyltransferase(decarboxylating, oxoacyl- and enoyl-reducing), EC 2.3.1.86
   H+ + NADH + (2E)-Hexenoyl-[acp] → NAD + Hexanoyl-ACP  (cytosol)
   Genes: NODE_1_369356_367674 or NODE_1_1658384_1660060 or NODE_1_271583_273154 or NODE_1_3325084_3323534 or NODE_2_508170_507394

25. Hexanoyl-[acyl-carrier protein]:oxoacyl- and enoyl-reducing and thioester-hydrolysing), EC 2.3.1.86, 2.3.1.85
   H+ + NADPH + (2E)-Hexenoyl-[acp] → NADP + Hexanoyl-ACP  (cytosol)
   Genes: NODE_1_369356_367674 or NODE_1_1658384_1660060 or NODE_1_271583_273154 or NODE_1_3325084_3323534 or NODE_2_508170_507394

26. (3R)-3-Hydroxypalmitoyl-[acyl-carrier-protein] hydro-lyase, EC 2.3.1.86
   R-3-hydroxypalmitoyl-acyl-carrierprotein- ⇌ H2O + (2E)-Hexadecenoyl-[acp]  (cytosol)
   Genes: NODE_1_369356_367674 or NODE_1_1658384_1660060 or NODE_1_271583_273154 or NODE_1_3325084_3323534 or NODE_1_3491531_3491971 or NODE_2_102143_101628

27. Hexadecanoyl-[acyl-carrier protein]:malonyl-CoA C-acyltransferase(decarboxylating, oxoacyl- and enoyl-reducing), EC 2.3.1.86
   H+ + NADH + (2E)-Hexadecenoyl-[acp] → NAD + hexadecanoyl-acp  (cytosol)
   Genes: NODE_1_369356_367674 or NODE_1_1658384_1660060 or NODE_1_271583_273154 or NODE_1_3325084_3323534 or NODE_2_508170_507394

28. Hexadecanoyl-[acyl-carrier protein:malonyl-CoA C-acyltransferase(decarboxylating, oxoacyl- and enoyl-reducing and thioester-hydrolysing), EC 2.3.1.86, 2.3.1.85
   H+ + NADPH + (2E)-Hexadecenoyl-[acp] → NADP + hexadecanoyl-acp  (cytosol)
   Genes: NODE_1_369356_367674 or NODE_1_1658384_1660060 or NODE_1_271583_273154 or NODE_1_3325084_3323534 or NODE_2_508170_507394

29. (3R)-3-Hydroxybutanoyl-[acyl-carrier-protein] hydro-lyase, EC 2.3.1.86
   (R)-3-Hydroxyoctanoyl-[acyl-carrier protein] → H2O + (2E)-Octenoyl-[acp]  (cytosol)
   Genes: NODE_1_369356_367674 or NODE_1_1658384_1660060 or NODE_1_271583_273154 or NODE_1_3325084_3323534 or NODE_1_3491531_3491971 or NODE_2_102143_101628

30. Octanoyl-[acyl-carrier protein]:malonyl-CoA C-acyltransferase(decarboxylating, oxoacyl- and enoyl-reducing), EC 2.3.1.86
   H+ + NADH + (2E)-Octenoyl-[acp] → NAD + Octanoyl-ACP  (cytosol)
   Genes: NODE_1_369356_367674 or NODE_1_1658384_1660060 or NODE_1_271583_273154 or NODE_1_3325084_3323534 or NODE_2_508170_507394

31. Octanoyl-[acyl-carrier protein]:malonyl-CoA C-acyltransferase(decarboxylating, oxoacyl- and enoyl-reducing and thioester-hydrolysing), EC 2.3.1.86, 2.3.1.85
   H+ + NADPH + (2E)-Octenoyl-[acp] → NADP + Octanoyl-ACP  (cytosol)
   Genes: NODE_1_369356_367674 or NODE_1_1658384_1660060 or NODE_1_271583_273154 or NODE_1_3325084_3323534 or NODE_2_508170_507394

32. (3R)-3-Hydroxypalmitoyl-[acyl-carrier-protein] hydro-lyase, EC 2.3.1.86
   HMA ⇌ H2O + (2E)-Tetradecenoyl-[acp]  (cytosol)
   Genes: NODE_1_369356_367674 or NODE_1_1658384_1660060 or NODE_1_271583_273154 or NODE_1_3325084_3323534 or NODE_1_3491531_3491971 or NODE_2_102143_101628

33. Tetradecanoyl-[acyl-carrier protein]:malonyl-CoA C-acyltransferase(decarboxylating, oxoacyl- and enoyl-reducing), EC 2.3.1.86
   H+ + NADH + (2E)-Tetradecenoyl-[acp] → NAD + Myristoyl-ACP  (cytosol)
   Genes: NODE_1_369356_367674 or NODE_1_1658384_1660060 or NODE_1_271583_273154 or NODE_1_3325084_3323534 or NODE_2_508170_507394

34. Tetradecanoyl-[acyl-carrier protein]:malonyl-CoA C-acyltransferase(decarboxylating, oxoacyl- and enoyl-reducing and thioester-hydrolysing), EC 2.3.1.86, 2.3.1.85
   H+ + NADPH + (2E)-Tetradecenoyl-[acp] → NADP + Myristoyl-ACP  (cytosol)
   Genes: NODE_1_369356_367674 or NODE_1_1658384_1660060 or NODE_1_271583_273154 or NODE_1_3325084_3323534 or NODE_2_508170_507394

35. Dodecanoyl-[acyl-carrier protein]: malonyl-CoA C-acyltransferase(decarboxylating, oxoacyl- and enoyl-reducing and thioester-hydrolysing), EC 2.3.1.86, 2.3.1.85
   H+ + NADPH + (2E)-Dodecenoyl-[acp] → NADP + Dodecanoyl-ACP  (cytosol)
   Genes: NODE_1_369356_367674 or NODE_1_1658384_1660060 or NODE_1_271583_273154 or NODE_1_3325084_3323534 or NODE_2_508170_507394

Subsystem: fatty acid biosynthesis initiation (type I)